Phenylpropanoid biosynthesis in Arabidopsis thaliana
Subsystem of Arabidopsis_thaliana_SEED_model (jordandowell/MetabolicConstraintCobra), a genome-scale metabolic model of Arabidopsis thaliana. It holds 32 reactions and 21 genes.
The model file names no subsystems; reactions are grouped by the subsystem or pathway that their identifiers have in BiGG, VMH, KEGG or MetaCyc, so a group may be only a fragment of its pathway.

1. 4 Hydroxycinnamyl aldehyde NADP plus oxidoreductase CoA hydroxycinnamoylating (rxn01181_c0), EC 1.2.1.44
   NADPH + H+ + 4-Coumaroyl-CoA ⇌ NADP + CoA + p-Coumaraldehyde  (cytosol_0)
   Genes: CCR2 [AT1G80820.1] or CCR1 [AT1G15950.1]

2. 4-Coumaryl alcohol:NADP+ oxidoreductase (rxn02814_c0), EC 1.1.1.195
   NADPH + H+ + p-Coumaraldehyde ⇌ NADP + p-Coumaryl alcohol  (cytosol_0)
   Genes: CAD5 [AT4G34230.1] or ELI3-1 [AT4G37980.1] or CAD2 [AT2G21730.1] or CAD1 [AT1G72680.1] or CAD9 [AT4G39330.1] or ELI3-2 [AT4G37990.1] or ATCAD4 [AT3G19450.1] or CAD3 [AT2G21890.1] or CAD6 [AT4G37970.1]

3. Caffeate CoA ligase AMP forming (rxn01427_c0), EC 6.2.1.12
   ATP + CoA + Caffeate → PPi + AMP + H+ + Caffeoyl-CoA  (cytosol_0)
   Genes: 4CL5 [AT3G21230.1] or 4CL2 [AT3G21240.1] or 4CL3 [AT1G65060.1] or 4CL1 [AT1G51680.1]

4. Caffeoyl CoA quinate O 3 4 dihydroxycinnamoyltransferase (rxn01429_c0), EC 2.3.1.133, 2.3.1.99, 3.1.2.-
   Quinate + Caffeoyl-CoA → CoA + Chlorogenate  (cytosol_0)
   Genes: HCT [AT5G48930.1]

5. RXN-2621 (rxn23803_c0), EC 3.1.2.-
   Caffeoyl-CoA + Shikimate → CoA + (3R,4R,5R)-5-{[(2E)-3-(3,4-dihydroxyphenyl)prop-2-enoyl]oxy}-3,4-dihydroxycyclohex-1-ene-1-carboxylate  (cytosol_0)
   Genes: HCT [AT5G48930.1]

6. trans-Cinnamate:CoA ligase (AMP-forming) (rxn01613_c0), EC 6.2.1.-, 6.2.1.12
   ATP + CoA + (E)-Cinnamate → PPi + AMP + H+ + Cinnamoyl-CoA  (cytosol_0)
   Genes: unknown gene

7. 4-Coumaroyl-CoA:shikimate O-(hydroxycinnamoyl)transferase (rxn01743_c0), EC 2.3.1.133
   4-Coumaroyl-CoA + Shikimate → CoA + 4-Coumaroylshikimate  (cytosol_0)
   Genes: HCT [AT5G48930.1]

8. RXN-2581 (rxn23801_c0), EC 1.14.13.36
   NADPH + O2 + H+ + 4-Coumaroylshikimate → H2O + NADP + (3R,4R,5R)-5-{[(2E)-3-(3,4-dihydroxyphenyl)prop-2-enoyl]oxy}-3,4-dihydroxycyclohex-1-ene-1-carboxylate  (cytosol_0)
   Genes: CYP98A3 [AT2G40890.1]

9. coniferyl alcohol:NADP+ oxidoreductase (rxn01887_w0), EC 1.1.1.194, 1.1.1.195
   NADP + Coniferol ⇌ NADPH + H+ + Ferulaldehyde  (cell_Wall_0)
   Genes: CAD5 [AT4G34230.1] or ELI3-1 [AT4G37980.1] or CAD2 [AT2G21730.1] or CAD1 [AT1G72680.1] or CAD9 [AT4G39330.1] or ELI3-2 [AT4G37990.1] or ATCAD4 [AT3G19450.1] or CAD3 [AT2G21890.1] or CAD6 [AT4G37970.1]

10. S Adenosyl L methionine 3 4 dihydroxy trans cinnamate 3 O methyltransferase (rxn02414_c0), EC 2.1.1.68
   S-Adenosyl-L-methionine + Caffeate ⇌ S-Adenosyl-homocysteine + H+ + Ferulate  (cytosol_0)
   Genes: unknown gene

11. S Adenosyl L methionine 3 4 dihydroxy trans cinnamate 3 O methyltransferase (rxn01712_c0), EC 2.1.1.68
   S-Adenosyl-L-methionine + 5-Hydroxyferulate ⇌ S-Adenosyl-homocysteine + H+ + Sinapate  (cytosol_0)
   Genes: unknown gene

12. S adenosyl L methionine 3 4 dihydroxy trans cinnamate 3 O methyltransferase (rxn04430_c0), EC 2.1.1.68
   S-Adenosyl-L-methionine + 5-Hydroxyconiferaldehyde ⇌ S-Adenosyl-homocysteine + H+ + Sinapaldehyde  (cytosol_0)
   Genes: unknown gene

13. Sinapyl alcohol:NADP+ oxidoreductase (rxn02758_c0), EC 1.1.1.195
   NADPH + H+ + Sinapaldehyde ⇌ NADP + Sinapyl alcohol  (cytosol_0)
   Genes: CAD5 [AT4G34230.1] or ELI3-1 [AT4G37980.1] or CAD2 [AT2G21730.1] or CAD1 [AT1G72680.1] or CAD9 [AT4G39330.1] or ELI3-2 [AT4G37990.1] or ATCAD4 [AT3G19450.1] or CAD3 [AT2G21890.1] or CAD6 [AT4G37970.1]

14. UDPglucose:coniferyl-alcohol 4'-beta-D-glucosyltransferase (rxn02575_c0), EC 2.4.1.111
   UDP-glucose + Sinapyl alcohol ⇌ UDP + Syringin  (cytosol_0)
   Genes: UGT72E2 [AT5G66690.1] or UGT72E1 [AT3G50740.1]

15. sinapoyl aldehyde:NADP oxidoreductase (rxn05143_c0), EC 1.2.1.68
   H2O + NADP + Sinapaldehyde ⇌ NADPH + 2 H+ + Sinapate  (cytosol_0)
   Genes: ALDH2C4 [AT3G24503.1]

16. Ferulate:CoA ligase (AMP-forming) (rxn01571_c0), EC 6.2.1.12, 6.2.1.34
   ATP + CoA + Ferulate → PPi + AMP + H+ + Feruloyl-CoA  (cytosol_0)
   Genes: 4CL5 [AT3G21230.1] or 4CL2 [AT3G21240.1] or 4CL3 [AT1G65060.1] or 4CL1 [AT1G51680.1]

17. Coniferyl aldehyde NADP plus oxidoreductase CoA feruloylating (rxn01570_c0), EC 1.2.1.44
   NADP + CoA + Ferulaldehyde ⇌ NADPH + H+ + Feruloyl-CoA  (cytosol_0)
   Genes: CCR2 [AT1G80820.1] or CCR1 [AT1G15950.1]

18. rxn02554 (rxn02554_c0), EC 1.14.13.-
   NADPH + O2 + H+ + Ferulate → H2O + NADP + 5-Hydroxyferulate  (cytosol_0)
   Genes: FAH1 [AT4G36220.1]

19. Coniferyl aldehyde:NAD oxidoreductase (rxn03970_c0), EC 1.2.1.68
   H2O + NAD + Ferulaldehyde ⇌ NADH + 2 H+ + Ferulate  (cytosol_0)
   Genes: ALDH2C4 [AT3G24503.1]

20. Coniferyl aldehyde:NADP oxidoreductase (rxn03971_c0), EC 1.2.1.68
   H2O + NADP + Ferulaldehyde ⇌ NADPH + 2 H+ + Ferulate  (cytosol_0)
   Genes: ALDH2C4 [AT3G24503.1]

21. rxn02554 (rxn02554_r0), EC 1.14.13.-
   NADPH + O2 + H+ + Ferulate → H2O + NADP + 5-Hydroxyferulate  (endoplasmic_Reticulum_0)
   Genes: FAH1 [AT4G36220.1]

22. Sinapyl alcohol:NADP+ oxidoreductase (rxn02758_w0), EC 1.1.1.195
   NADPH + H+ + Sinapaldehyde ⇌ NADP + Sinapyl alcohol  (cell_Wall_0)
   Genes: CAD5 [AT4G34230.1] or ELI3-1 [AT4G37980.1] or CAD2 [AT2G21730.1] or CAD1 [AT1G72680.1] or CAD9 [AT4G39330.1] or ELI3-2 [AT4G37990.1] or ATCAD4 [AT3G19450.1] or CAD3 [AT2G21890.1] or CAD6 [AT4G37970.1]

23. 4-Coumaryl alcohol:NADP+ oxidoreductase (rxn02814_w0), EC 1.1.1.195
   NADPH + H+ + p-Coumaraldehyde ⇌ NADP + p-Coumaryl alcohol  (cell_Wall_0)
   Genes: CAD5 [AT4G34230.1] or ELI3-1 [AT4G37980.1] or CAD2 [AT2G21730.1] or CAD1 [AT1G72680.1] or CAD9 [AT4G39330.1] or ELI3-2 [AT4G37990.1] or ATCAD4 [AT3G19450.1] or CAD3 [AT2G21890.1] or CAD6 [AT4G37970.1]

24. trans 5 O 4 coumaroyl D quinate NADPH oxygen oxidoreductase 3 hydorxylating r0 (rxn03016_r0), EC 1.14.13.36
   NADPH + O2 + H+ + p-Coumaroyl quinic acid → H2O + NADP + Chlorogenate  (endoplasmic_Reticulum_0)
   Genes: CYP98A3 [AT2G40890.1]

25. rxn04426 (rxn04426_r0), EC 1.14.13.-
   NADPH + O2 + H+ + Ferulaldehyde → H2O + NADP + 5-Hydroxyconiferaldehyde  (endoplasmic_Reticulum_0)
   Genes: FAH1 [AT4G36220.1]

26. p-coumaroyl-CoA:quinate hydroxycinnamoyltransferase (rxn05136_c0), EC 2.3.1.133
   4-Coumaroyl-CoA + Quinate → CoA + p-Coumaroyl quinic acid  (cytosol_0)
   Genes: HCT [AT5G48930.1]

27. trans 5 O 4 coumaroyl D quinate NADPH oxygen oxidoreductase 3 hydorxylating (rxn03016_c0), EC 1.14.13.36
   NADPH + O2 + H+ + p-Coumaroyl quinic acid → H2O + NADP + Chlorogenate  (cytosol_0)
   Genes: CYP98A3 [AT2G40890.1]

28. RXN-2581 (rxn23801_r0), EC 1.14.13.36
   NADPH + O2 + H+ + 4-Coumaroylshikimate → H2O + NADP + (3R,4R,5R)-5-{[(2E)-3-(3,4-dihydroxyphenyl)prop-2-enoyl]oxy}-3,4-dihydroxycyclohex-1-ene-1-carboxylate  (endoplasmic_Reticulum_0)
   Genes: CYP98A3 [AT2G40890.1]

29. coniferyl alcohol:NADP+ oxidoreductase (rxn01887_c0), EC 1.1.1.194, 1.1.1.195
   NADP + Coniferol ⇌ NADPH + H+ + Ferulaldehyde  (cytosol_0)
   Genes: CAD5 [AT4G34230.1] or ELI3-1 [AT4G37980.1] or CAD2 [AT2G21730.1] or CAD1 [AT1G72680.1] or CAD9 [AT4G39330.1] or ELI3-2 [AT4G37990.1] or ATCAD4 [AT3G19450.1] or CAD3 [AT2G21890.1] or CAD6 [AT4G37970.1]

30. rxn04426 (rxn04426_c0), EC 1.14.13.-
   NADPH + O2 + H+ + Ferulaldehyde → H2O + NADP + 5-Hydroxyconiferaldehyde  (cytosol_0)
   Genes: FAH1 [AT4G36220.1]

31. UDPglucose:coniferyl-alcohol 4'-beta-D-glucosyltransferase (rxn01888_c0), EC 2.4.1.111
   UDP-glucose + Coniferol ⇌ UDP + Coniferin  (cytosol_0)
   Genes: UGT72E2 [AT5G66690.1] or UGT72E1 [AT3G50740.1]

32. Coniferin beta D glucosidase (rxn15348_c0), EC 3.2.1.126
   H2O + Coniferin → beta-D-Glucose + Coniferol  (cytosol_0)
   Genes: unknown gene